Histidine metabolism in Prevotella sp. CAG:732
Subsystem of 1262934.0 (lanl/friendlyNets), a genome-scale metabolic model of Prevotella sp. CAG:732. It holds 10 reactions and 8 genes.
The model file names no subsystems; reactions are grouped by the subsystem or pathway that their identifiers have in BiGG, VMH, KEGG or MetaCyc, so a group may be only a fragment of its pathway.

reaction | equation | compartment | EC | gene rule | PMID
5-Amino-2-oxopentanoate:2-oxoglutarate aminotransferase | L-histidinol-phosphate + 2-Oxoglutarate ⇌ imidazole acetol-phosphate + L-Glutamate | cytosol | 2.6.1.9 | CDD20544.1 | -
1-(5-phospho-D-ribosyl)-ATP:diphosphate phospho-alpha-D-ribosyl-transferase | ATP + PRPP → Phosphoribosyl-ATP + PPi + H+ | cytosol | 2.4.2.17 | CDD20542.1 | -
Phosphoribosyl-ATP pyrophosphohydrolase | H2O + Phosphoribosyl-ATP → PPi + 2 H+ + Phosphoribosyl-AMP | cytosol | 3.6.1.31 | CDD20276.1 | -
1-(5-phospho-D-ribosyl)-AMP 1,6-hydrolase | Phosphoribosyl-AMP + H2O ⇌ phosphoribosylformiminoaicar-phosphate | cytosol | 3.5.4.19 | CDD20276.1 | -
N-(5'-Phospho-D-ribosylformimino)-5-amino-1- (5''-phospho-D-ribosyl)-4-imidazolecarboxamide ketol-isomerase | H+ + phosphoribosylformiminoaicar-phosphate ⇌ phosphoribulosylformimino-AICAR-phosphate | cytosol | 5.3.1.16 | CDD20278.1 | -
Imidazole-glycerol-3-phosphate synthase | L-Glutamine + phosphoribulosylformimino-AICAR-phosphate → D-erythro-imidazol-glycerol-phosphate + L-Glutamate + 2 H+ + AICAR | cytosol | 2.4.2.-, 4.1.3.-, 4.3.2.10 | CDD20279.1 or CDD20277.1 | -
D-erythro-1-(Imidazol-4-yl)glycerol 3-phosphate hydro-lyase | D-erythro-imidazol-glycerol-phosphate → H2O + imidazole acetol-phosphate | cytosol | 4.2.1.19 | CDD20362.1 | -
L-Histidinol-phosphate phosphohydrolase | H2O + L-histidinol-phosphate → L-Histidinol + Phosphate | cytosol | 3.1.3.15 | CDD20362.1 | -
L-Histidinol:NAD+ oxidoreductase | NAD + L-Histidinol ⇌ L-Histidinal + NADH + H+ | cytosol | 1.1.1.23 | CDD20543.1 | -
L-Histidinal:NAD+ oxidoreductase | H2O + NAD + L-Histidinal → L-Histidine + NADH + 2 H+ | cytosol | 1.1.1.23 | CDD20543.1 | -